Cardiolipin Biosynthesis CL(18:2(9Z,12Z)/22:5(7Z,10Z,13Z,16Z,19Z)/14:0/18:1(9Z)) (SMP0218665)

Organism: Homo sapiens
Category: Metabolite Pathway / Metabolic

Description:
Cardiolipin (CL) is an important component of the inner mitochondrial membrane where it constitutes about 20% of the total lipid composition. It is essential for the optimal function of numerous enzymes that are involved in mitochondrial energy metabolism (Wikipedia). Cardiolipin biosynthesis occurs mainly in the mitochondria, but there also exists an alternative synthesis route for CDP-diacylglycerol that takes place in the endoplasmic reticulum. This second route may supplement this pathway. All membrane-localized enzymes are coloured dark green in the image. First, dihydroxyacetone phosphate (or glycerone phosphate) from glycolysis is used by the cytosolic enzyme glycerol-3-phosphate dehydrogenase [NAD(+)] to synthesize sn-glycerol 3-phosphate. Second, the mitochondrial outer membrane enzyme glycerol-3-phosphate acyltransferase esterifies an acyl-group to the sn-1 position of sn-glycerol 3-phosphate to form 1-acyl-sn-glycerol 3-phosphate (lysophosphatidic acid or LPA). Third, the enzyme 1-acyl-sn-glycerol-3-phosphate acyltransferase converts LPA into phosphatidic acid (PA or 1,2-diacyl-sn-glycerol 3-phosphate) by esterifying an acyl-group to the sn-2 position of the glycerol backbone. PA is then transferred to the inner mitochondrial membrane to continue cardiolipin synthesis. Fourth, magnesium-dependent phosphatidate cytidylyltransferase catalyzes the conversion of PA into CDP-diacylglycerol. Fifth, CDP-diacylglycerol--glycerol-3-phosphate 3-phosphatidyltransferase synthesizes phosphatidylglycerophosphate (PGP). Sixth, phosphatidylglycerophosphatase and protein-tyrosine phosphatase dephosphorylates PGP to form phosphatidylglycerol (PG). Last, cardiolipin synthase catalyzes the synthesis of cardiolipin by transferring a phosphatidyl group from a second CDP-diacylglycerol to PG. It requires a divalent metal cation cofactor.

References:
PMID 16678169, PMID 21173190, PMID 22409430, PMID 16460752, PMID 24549054, PMID 7772607, PMID 14702039, PMID 17974005